AGORA2 Mycobacterium abscessus 3A 0930 R: CoA synthesis
Organism: Mycobacterium abscessus 3A 0930 R
11 reactions and 11 genes.
Reactions are grouped by the subsystem they have in other AGORA2 strains.

- apoprotein + CoA => acyl carrier protein + H+ + adenosine 3,5-bismonophosphate(4-) in the cytoplasm. acyl-carrier protein synthase (EC 2.7.8.7), encoded by HJ98_RS18140.
- 3-methyl-2-oxobutanoate + H2O + 5,10-Methylenetetrahydrofolate => 2-Dehydropantoate + 5,6,7,8-Tetrahydrofolate in the cytoplasm. 3-methyl-2-oxobutanoate hydroxymethyltransferase (EC 2.1.2.11), encoded by 1001720.3.1960.peg.
- 2-Dehydropantoate + H+ + NADPH => NADP+ + (R)-Pantoate in the cytoplasm. 2-dehydropantoate 2-reductase (EC 1.1.1.169), encoded by 1001720.3.3004.peg or 1001720.3.3696.peg.
- beta-alanine + ATP + (R)-Pantoate => AMP + H+ + (R)-Pantothenate + Diphosphate in the cytoplasm. pantothenate synthase (EC 6.3.2.1), encoded by 1001720.3.550.peg.
- ATP + (R)-Pantothenate => D-4-Phosphopantothenate + ADP + H+ in the cytoplasm. Pantothenate Kinase (EC 2.7.1.33), encoded by 1001720.3.1248_7.peg or 1001720.3.552_9.peg.
- D-4-Phosphopantothenate + ATP + L-cysteine => N-((R)-4-Phosphopantothenoyl)-L-cysteine + AMP + H+ + Diphosphate in the cytoplasm. Phosphopantothenate-Cysteine Ligase (EC 6.3.2.-, 6.3.2.5), encoded by HJ98_RS11555.
- N-((R)-4-Phosphopantothenoyl)-L-cysteine + H+ => CO2 + Pantetheine 4-phosphate in the cytoplasm. Phosphopantothenoylcysteine Decarboxylase (EC 4.1.1.36), encoded by 1001720.3.2916.peg.
- ATP + H+ + Pantetheine 4-phosphate => Dephospho-CoA + Diphosphate in the cytoplasm. Phosphopantetheine Adenylyltransferase (Ec 2.7.7.3), encoded by 1001720.3.3389_15.peg.
- ATP + Dephospho-CoA => ADP + CoA + H+ in the cytoplasm. Dephospho Coenzyme A Kinase (EC 2.7.1.24), encoded by 1001720.3.2343_12.peg.
- ATP + pantetheine <=> ADP + H+ + Pantetheine 4-phosphate in the cytoplasm. ATP:Pantothenate 4-Phosphotransferase (EC 2.7.1.33), encoded by 1001720.3.1248_7.peg or 1001720.3.552_9.peg.
- D-4-Phosphopantothenate + CTP + L-cysteine => N-((R)-4-Phosphopantothenoyl)-L-cysteine + CMP + H+ + Diphosphate in the cytoplasm. (R)-4-Phosphopantothenate:L-Cysteine Ligase Ec:6.3.2.5, encoded by 1001720.3.2916.peg.

Genes: HJ98_RS18140, 1001720.3.2343_12.peg, 1001720.3.3004.peg, 1001720.3.3696.peg, 1001720.3.1960.peg, 1001720.3.550.peg, 1001720.3.1248_7.peg, 1001720.3.552_9.peg, 1001720.3.2916.peg, HJ98_RS11555, 1001720.3.3389_15.peg